Keratan sulfate degradation in Homo sapiens
Subsystem of model_modified (SysBioChalmers/EnzymeConstrained_humanModels), a genome-scale metabolic model of Homo sapiens. It holds 76 reactions and 13 genes.

1. HMR_7373, EC 3.2.1.51
   H2O + keratan sulfate I → 6-deoxy-L-galactose + keratan sulfate I, degradation product 1  (extracellular)
   Genes: FUCA2 or FUCA1

2. HMR_7375, EC 3.2.1.51
   H2O + keratan sulfate I → 6-deoxy-L-galactose + keratan sulfate I, degradation product 1  (lysosome)
   Genes: FUCA2 or FUCA1

3. HMR_7376, EC 3.5.1.26
   H2O + keratan sulfate I, degradation product 1 → L-asparagine + keratan sulfate I, degradation product 2  (lysosome)
   Genes: AGA

4. HMR_7377, EC 3.2.1.96
   H2O + keratan sulfate I, degradation product 2 → keratan sulfate I, degradation product 3 + N-acetylglucosamine  (lysosome)
   Genes: ENGASE

5. HMR_7378, EC 3.1.6.4, 3.2.1.18, 3.2.1.23, 3.4.16.5
   H2O + keratan sulfate I, degradation product 3 → keratan sulfate I, degradation product 4 + N-acetylneuraminate  (lysosome)
   Genes: CTSA and GALNS and GLB1 and NEU1

6. HMR_7379, EC 3.1.6.4, 3.2.1.18, 3.2.1.23, 3.4.16.5
   H2O + keratan sulfate I, degradation product 4 → H+ + keratan sulfate I, degradation product 5 + sulfate  (lysosome)
   Genes: CTSA and GALNS and GLB1 and NEU1

7. HMR_7380, EC 3.1.6.4, 3.2.1.18, 3.2.1.23, 3.4.16.5
   2 H2O + keratan sulfate I, degradation product 5 → 2 galactose + keratan sulfate I, degradation product 6  (lysosome)
   Genes: CTSA and GALNS and GLB1 and NEU1

8. HMR_7381, EC 3.1.6.14
   H2O + keratan sulfate I, degradation product 6 → H+ + keratan sulfate I, degradation product 7 + sulfate  (lysosome)
   Genes: GNS

9. HMR_7383, EC 3.2.1.52
   2 H2O + keratan sulfate I, degradation product 7 → keratan sulfate I, degradation product 8 + 2 N-acetylglucosamine  (lysosome)
   Genes: HEXB or HEXD or HEXA

10. HMR_7384, EC 3.1.6.4, 3.2.1.18, 3.2.1.23, 3.4.16.5
   H2O + keratan sulfate I, degradation product 8 → galactose + keratan sulfate I, degradation product 9  (lysosome)
   Genes: CTSA and GALNS and GLB1 and NEU1

11. HMR_7385, EC 3.1.6.14
   H2O + keratan sulfate I, degradation product 9 → H+ + keratan sulfate I, degradation product 10 + sulfate  (lysosome)
   Genes: GNS

12. HMR_7386, EC 3.2.1.52
   H2O + keratan sulfate I, degradation product 10 → keratan sulfate I, degradation product 11 + N-acetylglucosamine  (lysosome)
   Genes: HEXB or HEXD or HEXA

13. HMR_7388, EC 3.1.6.4, 3.2.1.18, 3.2.1.23, 3.4.16.5
   H2O + keratan sulfate I, degradation product 11 → galactose + keratan sulfate I, degradation product 12  (lysosome)
   Genes: CTSA and GALNS and GLB1 and NEU1

14. HMR_7389, EC 3.1.6.14
   H2O + keratan sulfate I, degradation product 12 → H+ + keratan sulfate I, degradation product 13 + sulfate  (lysosome)
   Genes: GNS

15. HMR_7390, EC 3.2.1.52
   H2O + keratan sulfate I, degradation product 13 → keratan sulfate I, degradation product 14 + N-acetylglucosamine  (lysosome)
   Genes: HEXB or HEXD or HEXA

16. HMR_7392, EC 3.1.6.4, 3.2.1.18, 3.2.1.23, 3.4.16.5
   H2O + keratan sulfate I, degradation product 14 → galactose + keratan sulfate I, degradation product 15  (lysosome)
   Genes: CTSA and GALNS and GLB1 and NEU1

17. HMR_7393, EC 3.1.6.14
   H2O + keratan sulfate I, degradation product 15 → H+ + keratan sulfate I, degradation product 16 + sulfate  (lysosome)
   Genes: GNS

18. HMR_7394, EC 3.2.1.52
   H2O + keratan sulfate I, degradation product 16 → keratan sulfate I, degradation product 17 + N-acetylglucosamine  (lysosome)
   Genes: HEXB or HEXD or HEXA

19. HMR_7396, EC 3.1.6.4, 3.2.1.18, 3.2.1.23, 3.4.16.5
   H2O + keratan sulfate I, degradation product 17 → galactose + keratan sulfate I, degradation product 18  (lysosome)
   Genes: CTSA and GALNS and GLB1 and NEU1

20. HMR_7397, EC 3.1.6.14
   H2O + keratan sulfate I, degradation product 18 → H+ + keratan sulfate I, degradation product 19 + sulfate  (lysosome)
   Genes: GNS

21. HMR_7399, EC 3.2.1.52
   H2O + keratan sulfate I, degradation product 19 → keratan sulfate I, degradation product 20 + N-acetylglucosamine  (lysosome)
   Genes: HEXB or HEXD or HEXA

22. HMR_7400, EC 3.1.6.4, 3.2.1.18, 3.2.1.23, 3.4.16.5
   H2O + keratan sulfate I, degradation product 20 → galactose + keratan sulfate I, degradation product 21  (lysosome)
   Genes: CTSA and GALNS and GLB1 and NEU1

23. HMR_7401, EC 3.1.6.14
   H2O + keratan sulfate I, degradation product 21 → H+ + keratan sulfate I, degradation product 22 + sulfate  (lysosome)
   Genes: GNS

24. HMR_7402, EC 3.2.1.52
   H2O + keratan sulfate I, degradation product 22 → keratan sulfate I, degradation product 23 + N-acetylglucosamine  (lysosome)
   Genes: HEXB or HEXD or HEXA

25. HMR_7404, EC 3.1.6.4, 3.2.1.18, 3.2.1.23, 3.4.16.5
   H2O + keratan sulfate I, degradation product 23 → galactose + keratan sulfate I, degradation product 24  (lysosome)
   Genes: CTSA and GALNS and GLB1 and NEU1

26. HMR_7405, EC 3.1.6.14
   H2O + keratan sulfate I, degradation product 24 → H+ + keratan sulfate I, degradation product 25 + sulfate  (lysosome)
   Genes: GNS

27. HMR_7406, EC 3.2.1.52
   H2O + keratan sulfate I, degradation product 25 → keratan sulfate I, degradation product 26 + N-acetylglucosamine  (lysosome)
   Genes: HEXB or HEXD or HEXA

28. HMR_7408, EC 3.1.6.4, 3.2.1.18, 3.2.1.23, 3.4.16.5
   H2O + keratan sulfate I, degradation product 26 → galactose + keratan sulfate I, degradation product 27  (lysosome)
   Genes: CTSA and GALNS and GLB1 and NEU1

29. HMR_7409, EC 3.1.6.14
   H2O + keratan sulfate I, degradation product 27 → H+ + keratan sulfate I, degradation product 28 + sulfate  (lysosome)
   Genes: GNS

30. HMR_7410, EC 3.2.1.52
   H2O + keratan sulfate I, degradation product 28 → keratan sulfate I, degradation product 29 + N-acetylglucosamine  (lysosome)
   Genes: HEXB or HEXD or HEXA

31. HMR_7412, EC 3.1.6.4, 3.2.1.18, 3.2.1.23, 3.4.16.5
   H2O + keratan sulfate I, degradation product 29 → galactose + keratan sulfate I, degradation product 30  (lysosome)
   Genes: CTSA and GALNS and GLB1 and NEU1

32. HMR_7413, EC 3.1.6.14
   H2O + keratan sulfate I, degradation product 30 → H+ + keratan sulfate I, degradation product 31 + sulfate  (lysosome)
   Genes: GNS

33. HMR_7414, EC 3.2.1.52
   H2O + keratan sulfate I, degradation product 31 → keratan sulfate I, degradation product 32 + N-acetylglucosamine  (lysosome)
   Genes: HEXB or HEXD or HEXA

34. HMR_7416, EC 3.1.6.4, 3.2.1.18, 3.2.1.23, 3.4.16.5
   H2O + keratan sulfate I, degradation product 32 → galactose + keratan sulfate I, degradation product 33  (lysosome)
   Genes: CTSA and GALNS and GLB1 and NEU1

35. HMR_7417, EC 3.1.6.14
   H2O + keratan sulfate I, degradation product 33 → H+ + keratan sulfate I, degradation product 34 + sulfate  (lysosome)
   Genes: GNS

36. HMR_7419, EC 3.2.1.52
   H2O + keratan sulfate I, degradation product 34 → keratan sulfate I, degradation product 35 + N-acetylglucosamine  (lysosome)
   Genes: HEXB or HEXD or HEXA

37. HMR_7420, EC 3.1.6.4, 3.2.1.18, 3.2.1.23, 3.4.16.5
   H2O + keratan sulfate I, degradation product 35 → galactose + keratan sulfate I, degradation product 36  (lysosome)
   Genes: CTSA and GALNS and GLB1 and NEU1

38. HMR_7421, EC 3.1.6.14
   H2O + keratan sulfate I, degradation product 36 → H+ + keratan sulfate I, degradation product 37 + sulfate  (lysosome)
   Genes: GNS

39. HMR_7422, EC 3.2.1.52
   H2O + keratan sulfate I, degradation product 37 → keratan sulfate I, degradation product 38 + N-acetylglucosamine  (lysosome)
   Genes: HEXB or HEXD or HEXA

40. HMR_7424, EC 3.1.6.4, 3.2.1.18, 3.2.1.23, 3.4.16.5
   H2O + keratan sulfate I, degradation product 38 → galactose + keratan sulfate I, degradation product 39  (lysosome)
   Genes: CTSA and GALNS and GLB1 and NEU1

41. HMR_7425, EC 3.2.1.52
   H2O + keratan sulfate I, degradation product 39 → keratan sulfate I, degradation product 40 + N-acetylglucosamine  (lysosome)
   Genes: HEXB or HEXD or HEXA

42. HMR_7426, EC 3.1.6.4, 3.2.1.18, 3.2.1.23, 3.4.16.5
   H2O + keratan sulfate I, degradation product 40 → galactose + keratan sulfate I, degradation product 41  (lysosome)
   Genes: CTSA and GALNS and GLB1 and NEU1

43. HMR_7427, EC 3.2.1.52
   H2O + keratan sulfate I, degradation product 41 → (alpha-D-mannosyl)2-beta-D-mannosyl-N-acetylglucosamine + N-acetylglucosamine  (lysosome)
   Genes: HEXB or HEXD or HEXA

44. HMR_7423, EC 3.2.1.52
   2 H2O + keratan sulfate I, degradation product 36 → H+ + keratan sulfate I, degradation product 38 + N-acetylglucosamine + sulfate  (lysosome)
   Genes: HEXB or HEXD or HEXA

45. HMR_7418, EC 3.2.1.52
   2 H2O + keratan sulfate I, degradation product 33 → H+ + keratan sulfate I, degradation product 35 + N-acetylglucosamine + sulfate  (lysosome)
   Genes: HEXB or HEXD or HEXA

46. HMR_7415, EC 3.2.1.52
   2 H2O + keratan sulfate I, degradation product 30 → H+ + keratan sulfate I, degradation product 32 + N-acetylglucosamine + sulfate  (lysosome)
   Genes: HEXB or HEXD or HEXA

47. HMR_7411, EC 3.2.1.52
   2 H2O + keratan sulfate I, degradation product 27 → H+ + keratan sulfate I, degradation product 29 + N-acetylglucosamine + sulfate  (lysosome)
   Genes: HEXB or HEXD or HEXA

48. HMR_7407, EC 3.2.1.52
   2 H2O + keratan sulfate I, degradation product 24 → H+ + keratan sulfate I, degradation product 26 + N-acetylglucosamine + sulfate  (lysosome)
   Genes: HEXB or HEXD or HEXA

49. HMR_7403, EC 3.2.1.52
   2 H2O + keratan sulfate I, degradation product 21 → H+ + keratan sulfate I, degradation product 23 + N-acetylglucosamine + sulfate  (lysosome)
   Genes: HEXB or HEXD or HEXA

50. HMR_7398, EC 3.2.1.52
   2 H2O + keratan sulfate I, degradation product 18 → H+ + keratan sulfate I, degradation product 20 + N-acetylglucosamine + sulfate  (lysosome)
   Genes: HEXB or HEXD or HEXA

51. HMR_7395, EC 3.2.1.52
   2 H2O + keratan sulfate I, degradation product 15 → H+ + keratan sulfate I, degradation product 17 + N-acetylglucosamine + sulfate  (lysosome)
   Genes: HEXB or HEXD or HEXA

52. HMR_7391, EC 3.2.1.52
   2 H2O + keratan sulfate I, degradation product 12 → H+ + keratan sulfate I, degradation product 14 + N-acetylglucosamine + sulfate  (lysosome)
   Genes: HEXB or HEXD or HEXA

53. HMR_7387, EC 3.2.1.52
   2 H2O + keratan sulfate I, degradation product 9 → H+ + keratan sulfate I, degradation product 11 + N-acetylglucosamine + sulfate  (lysosome)
   Genes: HEXB or HEXD or HEXA

54. HMR_7382, EC 3.2.1.52
   3 H2O + keratan sulfate I, degradation product 6 → H+ + keratan sulfate I, degradation product 8 + 2 N-acetylglucosamine + sulfate  (lysosome)
   Genes: HEXB or HEXD or HEXA

55. HMR_7455, EC 3.1.6.4, 3.2.1.18, 3.2.1.23, 3.4.16.5
   H2O + keratan sulfate II (core 2-linked) → keratan sulfate II (core 2-linked), degradation product 1 + N-acetylneuraminate  (lysosome)
   Genes: CTSA and GALNS and GLB1 and NEU1

56. HMR_7456, EC 3.1.6.4, 3.2.1.18, 3.2.1.23, 3.4.16.5
   H2O + keratan sulfate II (core 2-linked), degradation product 1 → H+ + keratan sulfate II (core 2-linked), degradation product 2 + sulfate  (lysosome)
   Genes: CTSA and GALNS and GLB1 and NEU1

57. HMR_7457, EC 3.1.6.4, 3.2.1.18, 3.2.1.23, 3.4.16.5
   2 H2O + keratan sulfate II (core 2-linked), degradation product 2 → 2 galactose + keratan sulfate II (core 2-linked), degradation product 3  (lysosome)
   Genes: CTSA and GALNS and GLB1 and NEU1

58. HMR_7458, EC 3.1.6.14
   H2O + keratan sulfate II (core 2-linked), degradation product 3 → H+ + keratan sulfate II (core 2-linked), degradation product 4 + sulfate  (lysosome)
   Genes: GNS

59. HMR_7460, EC 3.2.1.52
   H2O + keratan sulfate II (core 2-linked), degradation product 4 → keratan sulfate II (core 2-linked), degradation product 5 + N-acetylglucosamine  (lysosome)
   Genes: HEXB or HEXD or HEXA

60. HMR_7461, EC 3.1.6.4, 3.2.1.18, 3.2.1.23, 3.4.16.5
   H2O + keratan sulfate II (core 2-linked), degradation product 5 → galactose + keratan sulfate II (core 2-linked), degradation product 6  (lysosome)
   Genes: CTSA and GALNS and GLB1 and NEU1

61. HMR_7462, EC 3.2.1.52
   2 H2O + keratan sulfate II (core 2-linked), degradation product 6 → H+ + keratan sulfate II (core 2-linked), degradation product 8 + N-acetylglucosamine + sulfate  (lysosome)
   Genes: HEXB or HEXD or HEXA

62. HMR_7465, EC 3.1.6.4, 3.2.1.18, 3.2.1.23, 3.4.16.5
   H2O + keratan sulfate II (core 2-linked), degradation product 8 → galactose + keratan sulfate II (core 2-linked), degradation product 9  (lysosome)
   Genes: CTSA and GALNS and GLB1 and NEU1

63. HMR_7466, EC 3.2.1.52
   H2O + keratan sulfate II (core 2-linked), degradation product 9 → F1alpha + N-acetylglucosamine  (lysosome)
   Genes: HEXB or HEXD or HEXA

64. HMR_7467, EC 3.1.6.4, 3.2.1.18, 3.2.1.23, 3.4.16.5
   F1alpha + H2O → core 6 + galactose  (lysosome)
   Genes: CTSA and GALNS and GLB1 and NEU1

65. HMR_7468
   core 6 + H2O → N-acetylglucosamine + Tn-antigen  (lysosome)

66. Alpha-N-Acetylgalactosaminidase (HMR_7469), EC 3.2.1.49
   H+ + Tn-antigen + UDP → L-serine + UDP-N-acetyl-D-galactosamine  (lysosome)
   Genes: NAGA

67. N-Acetylgalactosaminidase, Alpha- (NAGA2ly), EC 3.2.1.49
   H+ + Tn-antigen + UDP → UDP-N-acetyl-D-galactosamine + Protein-Linked Serine Or Threonine Residue (O-Glycosylation Site)  (lysosome)
   Genes: NAGA
   Evidence: PMID 2174888, 2551294

68. HMR_7463, EC 3.1.6.14
   H2O + keratan sulfate II (core 2-linked), degradation product 6 → H+ + keratan sulfate II (core 2-linked), degradation product 7 + sulfate  (lysosome)
   Genes: GNS

69. HMR_7464, EC 3.2.1.52
   H2O + keratan sulfate II (core 2-linked), degradation product 7 → keratan sulfate II (core 2-linked), degradation product 8 + N-acetylglucosamine  (lysosome)
   Genes: HEXB or HEXD or HEXA

70. HMR_7459, EC 3.2.1.52
   2 H2O + keratan sulfate II (core 2-linked), degradation product 3 → H+ + keratan sulfate II (core 2-linked), degradation product 5 + N-acetylglucosamine + sulfate  (lysosome)
   Genes: HEXB or HEXD or HEXA

71. HMR_7484, EC 3.1.6.4, 3.2.1.18, 3.2.1.23, 3.4.16.5
   H2O + keratan sulfate II (core 4-linked) → keratan sulfate II (core 4-linked), degradation product 1 + N-acetylneuraminate  (lysosome)
   Genes: CTSA and GALNS and GLB1 and NEU1

72. HMR_7485, EC 3.1.6.4, 3.2.1.18, 3.2.1.23, 3.4.16.5
   H2O + keratan sulfate II (core 4-linked), degradation product 1 → H+ + keratan sulfate II (core 4-linked), degradation product 2 + sulfate  (lysosome)
   Genes: CTSA and GALNS and GLB1 and NEU1

73. HMR_7486, EC 3.1.6.4, 3.2.1.18, 3.2.1.23, 3.4.16.5
   2 H2O + keratan sulfate II (core 4-linked), degradation product 2 → 2 galactose + keratan sulfate II (core 4-linked), degradation product 3  (lysosome)
   Genes: CTSA and GALNS and GLB1 and NEU1

74. HMR_7487, EC 3.1.6.14
   H2O + keratan sulfate II (core 4-linked), degradation product 3 → H+ + keratan sulfate II (core 4-linked), degradation product 4 + sulfate  (lysosome)
   Genes: GNS

75. HMR_7489, EC 3.2.1.52
   2 H2O + keratan sulfate II (core 4-linked), degradation product 4 → keratan sulfate II (core 2-linked), degradation product 5 + 2 N-acetylglucosamine  (lysosome)
   Genes: HEXB or HEXD or HEXA

76. HMR_7488, EC 3.2.1.52
   3 H2O + keratan sulfate II (core 4-linked), degradation product 3 → H+ + keratan sulfate II (core 2-linked), degradation product 5 + 2 N-acetylglucosamine + sulfate  (lysosome)
   Genes: HEXB or HEXD or HEXA